One subsystem of Lactobacillus johnsonii strain W1 (Tjmoutinho/Lactobacillus), a genome-scale metabolic model of Lactobacillus johnsonii: 6 reactions and 8 genes.
The model file names no subsystems; reactions are grouped by the subsystem or pathway that their identifiers have in BiGG, VMH, KEGG or MetaCyc, so a group may be only a fragment of its pathway.

1. ATP:6-deoxy-L-galactose 1-phosphotransferase, EC 2.7.1.52
   ATP + L-Fucose <-> ADP + H+ + L-Fucose 1-phosphate  (cytosol)
   Genes: 33959_._153_._peg_._1132

2. ATP:D-fructose 1-phosphotransferase, EC 2.7.1.3
   ATP + D-Fructose <-> ADP + H+ + D-fructose-1-phosphate  (cytosol)
   Genes: 33959_._153_._peg_._275

3. ATP:D-fructose-1-phosphate 6-phosphotransferase, EC 2.7.1.56
   ATP + D-fructose-1-phosphate <-> ADP + H+ + D-fructose-1,6-bisphosphate  (cytosol)
   Genes: (33959_._153_._peg_._1132 and 33959_._153_._peg_._468) or 33959_._153_._peg_._1546

4. D-Fructose 1-phosphate D-glyceraldehyde-3-phosphate-lyase, EC 4.1.2.13
   D-fructose-1-phosphate <-> Glycerone-phosphate + D-Glyceraldehyde  (cytosol)
   Genes: 33959_._153_._peg_._1424 or 33959_._153_._peg_._794

5. L-Rhamnulose-1-phosphate lactaldehyde-lyase, EC 4.1.2.19
   L-Rhamnulose 1-phosphate <-> Glycerone-phosphate + L-Lactaldehyde  (cytosol)
   Genes: 33959_._153_._peg_._1091

6. ATP:D-glyceraldehyde 3-phosphotransferase, EC 2.7.1.28
   ATP + D-Glyceraldehyde <-> ADP + H+ + Glyceraldehyde3-phosphate  (cytosol)
   Genes: 33959_._153_._peg_._65

Genes: 33959_._153_._peg_._65, 33959_._153_._peg_._1132, 33959_._153_._peg_._468, 33959_._153_._peg_._1546, 33959_._153_._peg_._275, 33959_._153_._peg_._1424, 33959_._153_._peg_._794, 33959_._153_._peg_._1091

Subsystem: Fructose and mannose metabolism